# Purine Degradation (SMP0464794)

Organism: Escherichia coli O127:H6 str. E2348/69
Category: Metabolite Pathway / Metabolic
Propagated by homology from SMP0001901

## Description
Pseudouridine is phosphorylated by interacting with atp and a psuK resulting in the release of an ADP, a hydrogen ion and a pseudouridine 5'-phosphate. The latter compound then reacts with water through a pseudouridine 5'-phosphate glycosidase resulting in the release of a uracil and D-ribofuranose 5-phosphate

## References
PMID 9278503, PMID 16738553, PMID 3076173, PMID 18591240